Butanoate metabolism in Homo sapiens
Subsystem of blankName (saracardoso/Metabolic_Models), a genome-scale metabolic model of Homo sapiens. It holds 7 reactions and 18 genes.

reaction | equation | compartment | EC | gene rule | PMID
MAR01436 | acetoacetate + ATP + CoA -> acetoacetyl-CoA + AMP + PPi | cytosol | 6.2.1.16 | AACS | 4073493 Closed in the default model.
MAR01434 | acetoacetyl-CoA + CoA <-> 2 acetyl-CoA | cytosol | 2.3.1.9 | ACAT2 | 10064897, 10806397, 1121274, 11330060, 15733928, 1679347, 16927236, 17236799, 1735445, 1979337, 3194209, 6131897, 6378901, 7911016, 8241273
MAR03163 | butyryl-CoA + FAD -> crotonyl-CoA + FADH2 | mitochondria | 1.3.99.3 | ACAD10 or ACADM or ACADS or ACAD8 or ACAD9 or ACADSB or ACAD11 | 13295225, 3597357 Closed in the default model.
MAR07709 | (R)-3-hydroxybutanoyl-CoA <-> crotonyl-CoA + H2O | mitochondria | 4.2.1.55 | ECHDC2 | -
MAR04461 | (R)-3-hydroxybutanoate + NAD+ <-> acetoacetate + H+ + NADH | mitochondria | 1.1.1.30 | BDH1 or BDH2 | 1639787, 3355176, 3705199, 475768, 719045, 7686368, 8608144, 8679568
MAR04604 | acetoacetyl-CoA + acetyl-CoA + H2O -> CoA + H+ + HMG-CoA | peroxisome | 2.3.3.10 | HMGCS1 | 11087424, 11108725, 1358203, 7893153
MAR05351 | 2-hydroxybutyrate + NAD+ <-> 2-oxobutyrate + H+ + NADH | cytosol | 1.1.1.27 | LDHB or UEVLD or LDHC or LDHAL6A or LDHAL6B | -